Pathway: Fatty acid metabolism - Campylobacter upsaliensis
KEGG pathway cux01212
Organism: Campylobacter upsaliensis (Prokaryotes > Bacteria > Campylobacterota > Campylobacter)
Projected from a reference pathway through KEGG orthologs, so not all of it need apply to this organism.
Class: Pathway map

Fatty acid biosynthesis, elongation (module M00083, complete in this genome)
1) Acetyl-[acyl-carrier protein] + Malonyl-[acyl-carrier protein] => Acetoacetyl-[acp]. Acetyl-[acyl-carrier protein] + Malonyl-[acyl-carrier protein] <=> Acetoacetyl-[acp] + CO2 + Acyl-carrier protein (R04355, EC 2.3.1.179). Catalysed by 3-oxoacyl-[acyl-carrier-protein] synthase II: fabF (CUP3940_0968).
2) Acetoacetyl-[acp] => (3R)-3-Hydroxybutanoyl-[acyl-carrier protein]. (3R)-3-Hydroxybutanoyl-[acyl-carrier protein] + NADP+ <=> Acetoacetyl-[acp] + NADPH + H+ (R04533, EC 1.1.1.100). Catalysed by 3-oxoacyl-[acyl-carrier protein] reductase: ptmA (CUP3940_0189), fabG (CUP3940_1020).
3) (3R)-3-Hydroxybutanoyl-[acyl-carrier protein] => But-2-enoyl-[acyl-carrier protein]. (3R)-3-Hydroxybutanoyl-[acyl-carrier protein] <=> But-2-enoyl-[acyl-carrier protein] + H2O (R04428, EC 4.2.1.59). Catalysed by 3-hydroxyacyl-[acyl-carrier-protein] dehydratase: fabZ (CUP3940_0215).
4) But-2-enoyl-[acyl-carrier protein] => Butyryl-[acp]. Butyryl-[acp] + NAD+ <=> But-2-enoyl-[acyl-carrier protein] + NADH + H+ (R04429, EC 1.3.1.9). Catalysed by enoyl-[acyl-carrier protein] reductase I: fabI (CUP3940_1520). Alternatively: Butyryl-[acp] + NADP+ <=> But-2-enoyl-[acyl-carrier protein] + NADPH + H+ (R04430, EC 1.3.1.10). Catalysed by enoyl-[acyl-carrier protein] reductase I: fabI.
5) Butyryl-[acp] + Malonyl-[acyl-carrier protein] => 3-Oxohexanoyl-[acp]. Butyryl-[acp] + Malonyl-[acyl-carrier protein] <=> 3-Oxohexanoyl-[acp] + CO2 + Acyl-carrier protein (R04952, EC 2.3.1.179). Catalysed by 3-oxoacyl-[acyl-carrier-protein] synthase II: fabF.
6) 3-Oxohexanoyl-[acp] => (3R)-3-Hydroxyhexanoyl-[acyl-carrier protein]. (3R)-3-Hydroxyhexanoyl-[acyl-carrier protein] + NADP+ <=> 3-Oxohexanoyl-[acp] + NADPH + H+ (R04953, EC 1.1.1.100). Catalysed by 3-oxoacyl-[acyl-carrier protein] reductase: ptmA, fabG.
7) (3R)-3-Hydroxyhexanoyl-[acyl-carrier protein] => trans-Hex-2-enoyl-[acp]. (3R)-3-Hydroxyhexanoyl-[acyl-carrier protein] <=> trans-Hex-2-enoyl-[acp] + H2O (R04954, EC 4.2.1.59). Catalysed by 3-hydroxyacyl-[acyl-carrier-protein] dehydratase: fabZ.
8) trans-Hex-2-enoyl-[acp] => Hexanoyl-[acp]. Hexanoyl-[acp] + NAD+ <=> trans-Hex-2-enoyl-[acp] + NADH + H+ (R04955, EC 1.3.1.9). Catalysed by enoyl-[acyl-carrier protein] reductase I: fabI. Alternatively: Hexanoyl-[acp] + NADP+ <=> trans-Hex-2-enoyl-[acp] + NADPH + H+ (R04956, EC 1.3.1.10). Catalysed by enoyl-[acyl-carrier protein] reductase I: fabI.
9) Hexanoyl-[acp] + Malonyl-[acyl-carrier protein] => 3-Oxooctanoyl-[acp]. Hexanoyl-[acp] + Malonyl-[acyl-carrier protein] <=> 3-Oxooctanoyl-[acp] + CO2 + Acyl-carrier protein (R04957, EC 2.3.1.179). Catalysed by 3-oxoacyl-[acyl-carrier-protein] synthase II: fabF.
10) 3-Oxooctanoyl-[acp] => (3R)-3-Hydroxyoctanoyl-[acyl-carrier protein]. (3R)-3-Hydroxyoctanoyl-[acyl-carrier protein] + NADP+ <=> 3-Oxooctanoyl-[acp] + NADPH + H+ (R04536, EC 1.1.1.100). Catalysed by 3-oxoacyl-[acyl-carrier protein] reductase: ptmA, fabG.
11) (3R)-3-Hydroxyoctanoyl-[acyl-carrier protein] => trans-Oct-2-enoyl-[acp]. (3R)-3-Hydroxyoctanoyl-[acyl-carrier protein] <=> trans-Oct-2-enoyl-[acp] + H2O (R04537, EC 4.2.1.59). Catalysed by 3-hydroxyacyl-[acyl-carrier-protein] dehydratase: fabZ.
12) trans-Oct-2-enoyl-[acp] => Octanoyl-[acp]. Octanoyl-[acp] + NAD+ <=> trans-Oct-2-enoyl-[acp] + NADH + H+ (R04958, EC 1.3.1.9). Catalysed by enoyl-[acyl-carrier protein] reductase I: fabI. Alternatively: Octanoyl-[acp] + NADP+ <=> trans-Oct-2-enoyl-[acp] + NADPH + H+ (R04959, EC 1.3.1.10). Catalysed by enoyl-[acyl-carrier protein] reductase I: fabI.
13) Octanoyl-[acp] + Malonyl-[acyl-carrier protein] => 3-Oxodecanoyl-[acp]. Octanoyl-[acp] + Malonyl-[acyl-carrier protein] <=> 3-Oxodecanoyl-[acp] + CO2 + Acyl-carrier protein (R04960, EC 2.3.1.179). Catalysed by 3-oxoacyl-[acyl-carrier-protein] synthase II: fabF.
14) 3-Oxodecanoyl-[acp] => (3R)-3-Hydroxydecanoyl-[acyl-carrier protein]. (3R)-3-Hydroxydecanoyl-[acyl-carrier protein] + NADP+ <=> 3-Oxodecanoyl-[acp] + NADPH (R04534, EC 1.1.1.100). Catalysed by 3-oxoacyl-[acyl-carrier protein] reductase: ptmA, fabG.
15) (3R)-3-Hydroxydecanoyl-[acyl-carrier protein] => trans-Dec-2-enoyl-[acp]. (3R)-3-Hydroxydecanoyl-[acyl-carrier protein] <=> trans-Dec-2-enoyl-[acp] + H2O (R04535, EC 4.2.1.59). Catalysed by 3-hydroxyacyl-[acyl-carrier-protein] dehydratase: fabZ.
16) trans-Dec-2-enoyl-[acp] => Decanoyl-[acp]. Decanoyl-[acp] + NAD+ <=> trans-Dec-2-enoyl-[acp] + NADH + H+ (R04961, EC 1.3.1.9). Catalysed by enoyl-[acyl-carrier protein] reductase I: fabI. Alternatively: Decanoyl-[acp] + NADP+ <=> trans-Dec-2-enoyl-[acp] + NADPH + H+ (R04962, EC 1.3.1.10). Catalysed by enoyl-[acyl-carrier protein] reductase I: fabI.
17) Decanoyl-[acp] + Malonyl-[acyl-carrier protein] => 3-Oxododecanoyl-[acp]. Decanoyl-[acp] + Malonyl-[acyl-carrier protein] <=> 3-Oxododecanoyl-[acp] + CO2 + Acyl-carrier protein (R04963, EC 2.3.1.179). Catalysed by 3-oxoacyl-[acyl-carrier-protein] synthase II: fabF.
18) 3-Oxododecanoyl-[acp] => (3R)-3-Hydroxydodecanoyl-[acyl-carrier protein]. (3R)-3-Hydroxydodecanoyl-[acyl-carrier protein] + NADP+ <=> 3-Oxododecanoyl-[acp] + NADPH + H+ (R04964, EC 1.1.1.100). Catalysed by 3-oxoacyl-[acyl-carrier protein] reductase: ptmA, fabG.
19) (3R)-3-Hydroxydodecanoyl-[acyl-carrier protein] => trans-Dodec-2-enoyl-[acp]. (3R)-3-Hydroxydodecanoyl-[acyl-carrier protein] <=> trans-Dodec-2-enoyl-[acp] + H2O (R04965, EC 4.2.1.59). Catalysed by 3-hydroxyacyl-[acyl-carrier-protein] dehydratase: fabZ.
20) trans-Dodec-2-enoyl-[acp] => Dodecanoyl-[acyl-carrier protein]. Dodecanoyl-[acyl-carrier protein] + NAD+ <=> trans-Dodec-2-enoyl-[acp] + NADH + H+ (R04724, EC 1.3.1.9). Catalysed by enoyl-[acyl-carrier protein] reductase I: fabI. Alternatively: Dodecanoyl-[acyl-carrier protein] + NADP+ <=> trans-Dodec-2-enoyl-[acp] + NADPH + H+ (R04725, EC 1.3.1.10). Catalysed by enoyl-[acyl-carrier protein] reductase I: fabI.
21) Dodecanoyl-[acyl-carrier protein] + Malonyl-[acyl-carrier protein] => 3-Oxotetradecanoyl-[acp]. Dodecanoyl-[acyl-carrier protein] + Malonyl-[acyl-carrier protein] <=> 3-Oxotetradecanoyl-[acp] + CO2 + Acyl-carrier protein (R04726, EC 2.3.1.179). Catalysed by 3-oxoacyl-[acyl-carrier-protein] synthase II: fabF.
22) 3-Oxotetradecanoyl-[acp] => (3R)-3-Hydroxytetradecanoyl-[acyl-carrier protein]. (3R)-3-Hydroxytetradecanoyl-[acyl-carrier protein] + NADP+ <=> 3-Oxotetradecanoyl-[acp] + NADPH + H+ (R04566, EC 1.1.1.100). Catalysed by 3-oxoacyl-[acyl-carrier protein] reductase: ptmA, fabG.
23) (3R)-3-Hydroxytetradecanoyl-[acyl-carrier protein] => trans-Tetradec-2-enoyl-[acp]. (3R)-3-Hydroxytetradecanoyl-[acyl-carrier protein] <=> trans-Tetradec-2-enoyl-[acp] + H2O (R04568, EC 4.2.1.59). Catalysed by 3-hydroxyacyl-[acyl-carrier-protein] dehydratase: fabZ.
24) trans-Tetradec-2-enoyl-[acp] => Tetradecanoyl-[acp]. Tetradecanoyl-[acp] + NAD+ <=> trans-Tetradec-2-enoyl-[acp] + NADH + H+ (R04966, EC 1.3.1.9). Catalysed by enoyl-[acyl-carrier protein] reductase I: fabI. Alternatively: Tetradecanoyl-[acp] + NADP+ <=> trans-Tetradec-2-enoyl-[acp] + NADPH + H+ (R04967, EC 1.3.1.10). Catalysed by enoyl-[acyl-carrier protein] reductase I: fabI.
25) Tetradecanoyl-[acp] + Malonyl-[acyl-carrier protein] => 3-Oxohexadecanoyl-[acp]. Tetradecanoyl-[acp] + Malonyl-[acyl-carrier protein] <=> 3-Oxohexadecanoyl-[acp] + CO2 + Acyl-carrier protein (R04968, EC 2.3.1.179). Catalysed by 3-oxoacyl-[acyl-carrier-protein] synthase II: fabF.
26) 3-Oxohexadecanoyl-[acp] => (3R)-3-Hydroxypalmitoyl-[acyl-carrier protein]. (3R)-3-Hydroxypalmitoyl-[acyl-carrier protein] + NADP+ <=> 3-Oxohexadecanoyl-[acp] + NADPH + H+ (R04543, EC 1.1.1.100). Catalysed by 3-oxoacyl-[acyl-carrier protein] reductase: ptmA, fabG.
27) (3R)-3-Hydroxypalmitoyl-[acyl-carrier protein] => trans-Hexadec-2-enoyl-[acp]. (3R)-3-Hydroxypalmitoyl-[acyl-carrier protein] <=> trans-Hexadec-2-enoyl-[acp] + H2O (R04544, EC 4.2.1.59). Catalysed by 3-hydroxyacyl-[acyl-carrier-protein] dehydratase: fabZ.
28) trans-Hexadec-2-enoyl-[acp] => Hexadecanoyl-[acp]. Hexadecanoyl-[acp] + NAD+ <=> trans-Hexadec-2-enoyl-[acp] + NADH + H+ (R04969, EC 1.3.1.9). Catalysed by enoyl-[acyl-carrier protein] reductase I: fabI. Alternatively: Hexadecanoyl-[acp] + NADP+ <=> trans-Hexadec-2-enoyl-[acp] + NADPH + H+ (R04970, EC 1.3.1.10). Catalysed by enoyl-[acyl-carrier protein] reductase I: fabI.

Fatty acid biosynthesis, initiation (module M00082, complete in this genome)
1) Acetyl-CoA => Malonyl-CoA. ATP + Acetyl-CoA + HCO3- <=> ADP + Orthophosphate + Malonyl-CoA (R00742, EC 6.4.1.2). Catalysed by acetyl-CoA carboxylase, biotin carboxylase subunit: accC (CUP3940_0284); acetyl-CoA carboxylase carboxyl transferase subunit alpha: accA (CUP3940_0967); acetyl-CoA carboxylase carboxyl transferase subunit beta: accD (CUP3940_1393); acetyl-CoA carboxylase biotin carboxyl carrier protein: accB (CUP3940_0283).
2) Malonyl-CoA => Malonyl-[acyl-carrier protein]. Malonyl-CoA + Acyl-carrier protein <=> CoA + Malonyl-[acyl-carrier protein] (R01626, EC 2.3.1.39). Catalysed by [acyl-carrier-protein] S-malonyltransferase: fabD (CUP3940_1569).
3) From the substrate of step 1: Acetyl-CoA => Acetyl-[acyl-carrier protein]. Reaction R01624. No gene is listed for this step.
4) Acetyl-[acyl-carrier protein] + Malonyl-[acyl-carrier protein] => Acetoacetyl-[acp]. Reaction R04355 (fabF), as in step 1 of module M00083.
* Alternative to steps 3-4: Acetyl-CoA + Malonyl-[acyl-carrier protein] => Acetoacetyl-[acp]. Acetyl-CoA + Malonyl-[acyl-carrier protein] <=> Acetoacetyl-[acp] + CoA + CO2 (R10707, EC 2.3.1.180). Catalysed by 3-oxoacyl-[acyl-carrier-protein] synthase III: fabH (CUP3940_1089).

Further reactions
* 3-Oxohexanoyl-CoA <=> Butanoyl-CoA + Acetyl-CoA. Acetyl-CoA + Butanoyl-CoA <=> CoA + 3-Oxohexanoyl-CoA (R01177, EC 2.3.1.9). Catalysed by acetyl-CoA C-acetyltransferase: CUP3940_1064.
* Acetoacetyl-CoA <=> Acetyl-CoA. 2 Acetyl-CoA <=> CoA + Acetoacetyl-CoA (R00238, EC 2.3.1.9). Catalysed by acetyl-CoA C-acetyltransferase: CUP3940_1064.
* Hexadecanoyl-[acp] => 3-Oxostearoyl-[acp]. Hexadecanoyl-[acp] + Malonyl-[acyl-carrier protein] <=> 3-Oxostearoyl-[acp] + Acyl-carrier protein + CO2 (R07762, EC 2.3.1.179). Catalysed by 3-oxoacyl-[acyl-carrier-protein] synthase II: fabF.
* 3-Oxostearoyl-[acp] => (3R)-3-Hydroxyoctadecanoyl-[acyl-carrier protein]. 3-Oxostearoyl-[acp] + NADPH + H+ <=> (3R)-3-Hydroxyoctadecanoyl-[acyl-carrier protein] + NADP+ (R07763, EC 1.1.1.100). Catalysed by 3-oxoacyl-[acyl-carrier protein] reductase: ptmA, fabG.
* (3R)-3-Hydroxyoctadecanoyl-[acyl-carrier protein] => (2E)-Octadecenoyl-[acp]. (3R)-3-Hydroxyoctadecanoyl-[acyl-carrier protein] <=> (2E)-Octadecenoyl-[acp] + H2O (R07764, EC 2.3.1.-, 4.2.1.-). Catalysed by 3-hydroxyacyl-[acyl-carrier-protein] dehydratase: fabZ.
* (2E)-Octadecenoyl-[acp] => Octadecanoyl-[acyl-carrier protein]. (2E)-Octadecenoyl-[acp] + NADH + H+ <=> Octadecanoyl-[acyl-carrier protein] + NAD+ (R07765, EC 1.3.1.9). Catalysed by enoyl-[acyl-carrier protein] reductase I: fabI.

Modules complete in this genome
* Fatty acid biosynthesis, initiation (M00082)
* Fatty acid biosynthesis, elongation (M00083)

Related pathways
* Citrate cycle (TCA cycle)
